GCF_964252155.1 (pascalaldo/bigg_models_data): genome-scale metabolic model of an organism or community that the file does not name
File GCF_964252155.1.xml in the GitHub repository pascalaldo/bigg_models_data.

The model has 1371 reactions, 858 metabolites and 892 genes. Metabolites by compartment: cytosol 585, extracellular space 188, periplasm 85.
The model file names no subsystems; reactions are grouped by the subsystem or pathway that their identifiers have in BiGG, VMH, KEGG or MetaCyc, so a group may be only a fragment of its pathway.

Subsystems (reactions, genes):
- Reactions with no subsystem: 198, 8
- Transport: 124, 166
- Nucleotide Salvage Pathway: 89, 82
- Cofactor and Prosthetic Group Biosynthesis: 81, 74
- Alternate Carbon Metabolism: 79, 109
- Transport, Inner Membrane: 57, 59
- Nucleotide Metabolism: 43, 14
- Transport, extracellular: 31, 51
- Amino Acid Metabolism: 27, 6
- Inorganic Ion Transport and Metabolism: 27, 19
- Glycolysis / Gluconeogenesis: 25, 39
- Transport, Outer Membrane Porin: 23, 2
- Purine and Pyrimidine Biosynthesis: 22, 30
- Methionine Metabolism: 20, 27
- Arginine and proline metabolism: 19, 17
- Tyrosine, Tryptophan, and Phenylalanine Metabolism: 19, 24
- Pyrimidine metabolism: 19, 7
- Cell Envelope Biosynthesis: 18, 21
- Valine, leucine, and isoleucine metabolism: 17, 15
- Murein Recycling: 16, 11
- Threonine and Lysine Metabolism: 15, 21
- Transport, Outer Membrane: 14, 0
- Pentose phosphate pathway: 14, 37
- Pyruvate metabolism: 13, 26
- ATP-driven transport: 13, 21
- Butanoate metabolism: 12, 9
- Murein Biosynthesis: 11, 6
- Glycine and Serine Metabolism: 11, 18
- Cofactor and Prosthetic Group Metabolism: 11, 16
- Glycerophospholipid metabolism: 11, 9
- Histidine metabolism: 10, 13
- Carbohydrate Metabolism: 9, 9
- Starch and sucrose metabolism: 9, 11
- Alanine and Aspartate Metabolism: 9, 16
- Secondary transporters: 9, 7
- Fructose and mannose metabolism: 8, 13
- Purine metabolism: 8, 4
- Transport, ABC system: 8, 3
- Carbohydrates and related molecules: 8, 7
- Citric Acid Cycle: 7, 6
- Nucleotides and nucleic acids: 7, 3
- Oxidative Phosphorylation: 7, 17
- Amino acids and related molecules: 7, 7
- PEP-dependent transporter: 6, 26
- Folate Metabolism: 6, 5
- Glutamate metabolism: 6, 12
- Metabolite Repair: 6, 1
- Central Metabolism: 5, 4
- Exchange and demand reactions: 5, 0
- Membrane Lipid Metabolism: 5, 11
- Cysteine Metabolism: 5, 14
- Alternate Carbon and Nitrogen source, Dipeptide Metabolism: 5, 1
- Transport of unknown mechanism: 5, 0
- Fatty Acid Degradation: 4, 1
- PHAs Metabolism: 4, 0
- Lysine biosynthesis: 4, 3
- Phenylalanine, tyrosine and tryptophan biosynthesis: 4, 4
- Galactose metabolism: 4, 4
- Lipids: 3, 1
- Nucleotides: 3, 2
- Stickland Reaction: 3, 3
- Glycerolipid metabolism: 3, 3
- Vitamin B12 and protoheme metabolism: 3, 2
- Glycine, serine and threonine metabolism: 3, 2
- Nicotinate and nicotinamide metabolism: 3, 2
- Cell Envelope Biosynthesis, Cellulose Metabolism: 3, 0
- NAD Metabolism: 3, 5
- Valine, leucine and isoleucine degradation: 3, 3
- Lipid Metabolism: 3, 3
- Anaplerotic Reactions: 3, 3
- Cell Wall/Membrane/Envelope Metabolism: 3, 3
- Phosphonate and phosphate metabolism: 3, 4
- Fatty Acid Metabolism: 2, 1
- Energy Production and Conversion: 2, 2
- aminophosphonate metabolism: 2, 1
- Aromatic Compound degradation: 2, 0
- ROS Detoxification: 2, 2
- Folate biosynthesis: 2, 0
- Oxidoreduction of electron transfer metabolites: 2, 3
- Alternate Carbon source: 2, 4
- Glyoxylate Metabolism: 2, 3
- Nitrite metabolism: 2, 1
- Glyoxylate and dicarboxylate metabolism: 2, 2
- Amino acid metabolism: Valine, Leucine and Isoleucine biosynthesis: 2, 1
- Mannitol Metabolism: 2, 1
- Alanine, aspartate and glutamate metabolism: 2, 1
- Biomass and maintenance functions: 2, 1
- Thiamine metabolism: 2, 0
- Alternate Carbon: 1, 1
- Pantothenate and CoA biosynthesis: 1, 0
- Urea cycle and metabolism of amino groups: 1, 0
- Aromatic Acid Breakdown: 1, 1
- Riboflavin metabolism: 1, 3
- Alternate Carbon, Butanediol Metabolism: 1, 2
- Coenzymes and prosthetic groups: 1, 1
- Purine metabolism (De novo): 1, 1
- IMP Biosynthesis: 1, 1
- Cofactor and Prosthetic Group Biosynthesis, Pantothenate and CoA Biosynthesis: 1, 1
- Alternate Carbon and Nitrogen source, Amines and Polyamines Metabolism: 1, 1
- Fatty acid activation: 1, 0
- Energy Metabolism: 1, 1
- Transport, solvent extrusion: 1, 1
- Phosphate and sulfur: 1, 0
- Iron uptake and metabolism: 1, 0
- Membrane bioenergetics: 1, 1
- Putative Transporters: 1, 1
- Glutathione metabolism: 1, 1
- Citrate cycle (TCA cycle): 1, 1
- Fatty acid elongation: 1, 4
- Terpenoid backbone biosynthesis: 1, 1
- Methylglyoxal Metabolism: 1, 0
- Inositol phosphate metabolism: 1, 0
- Sulfur metabolism: 1, 0
- Cofactor biosynthesis: Folate biosynthesis: 1, 1
- beta-Alanine metabolism: 1, 1
- Other: 1, 0
- Nitrogen metabolism: 1, 1
- TCA cycle: 1, 2
- Vitamins and Cofactor Biosynthesis: 1, 1
- CoA Biosynthesis: 1, 1
- Translation: 1, 1
- Raffinose Metabolism: 1, 1
- Tryptophan metabolism: 1, 1
- Aminosugar metabolism: 1, 0
- Amino sugar and nucleotide sugar metabolism: 1, 1
- Channel-type facilitator: 1, 3

Biomass reaction Biomass reaction: 0.000223 10-Formyltetrahydrofolate + 0.513689 L-Alanine + 0.000223 S-Adenosyl-L-methionine + 0.295792 L-Arginine + 0.241055 L-Asparagine + 0.241055 L-Aspartate + 54.1248 ATP + 0.005205 Calcium + 0.005205 Chloride + 0.000576 Coenzyme A + 0.0001 Co2+ + 0.133508 CTP + 0.000709 Copper + 0.09158 L-Cysteine + 0.026166 DATP + 0.027017 DCTP + 0.027017 DGTP + 0.026166 DTTP + 0.000223 Flavin adenine dinucleotide oxidized + 0.006715 Fe2+ + 0.007808 Iron (Fe3+) + 0.26316 L-Glutamine + 0.26316 L-Glutamate + 0.612638 Glycine + 0.215096 GTP + 48.6015 H2O + 0.094738 L-Histidine + 0.290529 L-Isoleucine + 0.195193 Potassium + 0.450531 L-Leucine + 0.343161 L-Lysine + 0.153686 L-Methionine + 0.008675 Magnesium + 0.000223 5,10-Methylenetetrahydrofolate + 0.000691 Manganese + 0.0001 Menaquinol 8 + 0.001831 Nicotinamide adenine dinucleotide + 0.000447 Nicotinamide adenine dinucleotide phosphate + 0.185265 L-Phenylalanine + 0.221055 L-Proline + 0.000223 Pyridoxal 5'-phosphate + 0.000223 Riboflavin C17H20N4O6 + 0.215792 L-Serine + 0.004338 Sulfate + 0.000223 5,6,7,8-Tetrahydrofolate + 0.000223 Thiamine diphosphate + 0.253687 L-Threonine + 0.056843 L-Tryptophan + 0.137896 L-Tyrosine + 0.1 Undecaprenyl-diphospho-N-acetylmuramoyl-(N-acetylglucosamine)-L-ala-D-glu-meso-2,6-diaminopimeloyl-D-ala-D-ala + 0.144104 UTP + 0.423162 L-Valine + 0.000341 Zinc => 53.95 ADP + 53.95 H+ + 53.9457 Phosphate + 0.773903 Diphosphate